AGORA2 Bacteroides fragilis CL03T00C08: Drug metabolism (part 1 of 2)
Organism: Bacteroides fragilis CL03T00C08
182 reactions and 4 genes.

reaction | equation | compartment | EC | gene rule | PMID
1HIBUP_S_GLCAASEepp: 1-hydroxy S-ibuprofen beta-glucuronidase  extracellular, periplasmatic | 1-hydroxy S-ibuprofen-glucuronide + H2O => 1-hydroxy S-ibuprofen + D-glucuronate + H+ | periplasm | - | - | -
1HMDGLUC_GLCAASEepp: 1-OH-midazolam-glucuronide beta-glucuronidase  extracellular, periplasmatic | 1-OH-midazolam-glucuronide + H2O => 1-OH-midazolam + D-glucuronate | periplasm | - | - | -
2HATVACIDGLUC_GLCAASEepp: 2-hydroxy-atorvastatin-acyl-glucuronide beta-glucuronidase  extracellular, periplasmatic | 2-hydroxy-atorvastatin-acyl-glucuronide + H2O => 2-hydroxy-atorvastatin-acid / ortho-hydroxy-atorvastatin acid + D-glucuronate + H+ | periplasm | - | - | -
2HATVLACGLUC_GLCAASEepp: 2-hydroxy-atorvastatin-lactone-glucuronide beta-glucuronidase  extracellular, periplasmatic | 2-hydroxy-atorvastatin-lactone-glucuronide + H2O => 2-hydroxy-atorvastatin-lactone / ortho-hydroxy-atorvastatin lactone + D-glucuronate | periplasm | - | - | -
2HIBUP_S_GLCAASEepp: 2-hydroxy-S-ibuprofen beta-glucuronidase  extracellular, periplasmatic | 2-hydroxy S-ibuprofen-glucuronide + H2O => 2-hydroxy-S-ibuprofen + D-glucuronate + H+ | periplasm | - | - | -
2OH_CBZ_GLC_GLCAASEepp: 2-Hydroxy Carbamazepine Glucuronide beta-glucuronidase  extracellular, periplasmatic | 2-Hydroxy Carbamazepine Glucuronide + H2O => 2-Hydroxycarbamazepine + D-glucuronate | periplasm | - | - | -
2OH_MTZ_GLC_GLCAASEepp: 2-Hydroxymetronidazole Glucuronide beta-glucuronidase  extracellular, periplasmatic | 2-Hydroxymetronidazole Glucuronide + H2O => 2-Hydroxymetronidazole + D-glucuronate | periplasm | - | - | -
3HIBUP_S_GLCAASEepp: 3-hydroxy S-ibuprofen beta-glucuronidase  extracellular, periplasmatic | 3-hydroxy S-ibuprofen-glucuronide + H2O => 3-hydroxy S-ibuprofen + D-glucuronate + H+ | periplasm | - | - | -
3OH_CBZ_GLC_GLCAASEepp: 3-Hydroxy Carbamazepine Glucuronide beta-glucuronidase  extracellular, periplasmatic | 3-Hydroxy Carbamazepine Glucuronide + H2O => 3-Hydroxycarbamazepine + D-glucuronate | periplasm | - | - | -
3OH_DLOR_GLC_GLCAASEepp: 3-Hydroxydesloratadine Glucuronide beta-glucuronidase  extracellular, periplasmatic | 3-Hydroxydesloratadine Glucuronide + H2O => 3-Hydroxydesloratadine + D-glucuronate | periplasm | - | - | -
3OH_MDEA_GLC_GLCAASEepp: 3-Hydroxy N-Desethylamiodarone Glucuronide (3-Hydroxy_MDEA_Glc) (M15) beta-glucuronidase  extracellular, periplasmatic | 3-Hydroxy N-Desethylamiodarone Glucuronide (3-Hydroxy_MDEA_Glc) (M15) + H2O => 3-Hydroxy N-Desethylamiodarone (3-Hydroxy_MDEA) (M8) + D-glucuronate | periplasm | - | - | -
3OH_MXN_GLC_GLCAASEepp: 3-Hydroxymorphinan O-Glucuronide beta-glucuronidase  extracellular, periplasmatic | 3-Hydroxymorphinan O-Glucuronide + H2O => 3-Hydroxymorphinan + D-glucuronate | periplasm | - | - | -
4DH_TPNO_1GLC_GLCAASEepp: 4-Dehydroxytempol 1-O-Glucuronide beta-glucuronidase  extracellular, periplasmatic | 4-Dehydroxytempol 1-O-Glucuronide + H2O => 4-Dehydroxytempol + D-glucuronate + H+ | periplasm | - | - | -
4HMDGLUC_GLCAASEepp: 4-OH-midazolam-glucuronide beta-glucuronidase  extracellular, periplasmatic | 4-OH-midazolam-glucuronide + H2O => 4-OH-midazolam + D-glucuronate | periplasm | - | - | -
4OH_DCF_GLC_GLCAASEepp: 4-Hydroxydiclofenac Glucuronide beta-glucuronidase  extracellular, periplasmatic | 4-Hydroxydiclofenac Glucuronide + H2O => 4-Hydroxydiclofenac + D-glucuronate + H+ | periplasm | - | - | -
4OH_KP_GLC_GLCAASEepp: 4-Hydroxybenzyl Ketoprofen Glucuronide beta-glucuronidase  extracellular, periplasmatic | 4-Hydroxybenzyl Ketoprofen Glucuronide + H2O => 4-Hydroxybenzyl Ketoprofen + D-glucuronate + H+ | periplasm | - | - | -
4OH_LEVOLE_GLC_GLCAASEepp: 4-Hydroxy Levamisole Glucuronide beta-glucuronidase  extracellular, periplasmatic | 4-Hydroxy Levamisole Glucuronide + H2O => 4-Hydroxy Levamisole (M1) + D-glucuronate | periplasm | - | - | -
4OH_METH_GLC_GLCAASEepp: 4-Hydroxymethamphetamine Glucuronide beta-glucuronidase  extracellular, periplasmatic | 4-Hydroxymethamphetamine Glucuronide + H2O => 4-Hydroxymethamphetamine + D-glucuronate + H+ | periplasm | - | - | -
4OH_PROPL_GLC_GLCAASEepp: 4-Hydroxypropranolol Glucuronide beta-glucuronidase  extracellular, periplasmatic | 4-Hydroxypropranolol Glucuronide + H2O => 4-Hydroxypropanolol + D-glucuronate | periplasm | - | - | -
4OH_TRZ_GLC_GLCAASEepp: 4-Hydroxy Triazolam Glucuronide beta-glucuronidase  extracellular, periplasmatic | 4-Hydroxy Triazolam Glucuronide + H2O => 4-Hydroxytriazolam + D-glucuronate | periplasm | - | - | -
4OH_VCZ_GLC_GLCAASEepp: 4-Hydroxyvoriconazole Glucuronide beta-glucuronidase  extracellular, periplasmatic | 4-Hydroxyvoriconazole Glucuronide + H2O => 4-Hydroxyvoriconazole + D-glucuronate + H+ | periplasm | - | - | -
5OHFVSGLU_GLCAASEepp: 5-hydroxy-fluvastatin-glucuronide beta-glucuronidase  extracellular, periplasmatic | 5-hydroxy-fluvastatin-glucuronide + H2O => 5-hydroxy-fluvastatin + D-glucuronate | periplasm | - | - | -
5OH_SULFP_GLC_GLCAASEepp: 5-Hydroxy-Sulfapyridine-O-Glucuronide beta-glucuronidase  extracellular, periplasmatic | 5-Hydroxy-Sulfapyridine-O-Glucuronide + H2O => 5-Hydroxy-Sulfapyridine + D-glucuronate + H+ | periplasm | - | - | -
6BHGLZGLC_GLCAASEepp: 6-beta-OH-gliclazide-glucuronide beta-glucuronidase  extracellular, periplasmatic | 6-beta-OH-gliclazide-glucuronide + H2O => 6-beta-OH-gliclazide + D-glucuronate | periplasm | - | - | -
6OHFVSGLU_GLCAASEepp: 6-hydroxy-fluvastatin-glucuronide beta-glucuronidase  extracellular, periplasmatic | 6-hydroxy-fluvastatin-glucuronide + H2O => 6-hydroxy-fluvastatin + D-glucuronate | periplasm | - | - | -
7BHGLZ_GLCAASEepp: 7-beta-OH-gliclazide beta-glucuronidase  extracellular, periplasmatic | 7-beta-OH-gliclazide-glucuronide + H2O => 7-beta-OH-gliclazide + D-glucuronate | periplasm | - | - | -
7OH_EFV_GLC_GLCAASEepp: 7-hydroxy-Efavirenz Glucuronide beta-glucuronidase  extracellular, periplasmatic | 7-hydroxy-Efavirenz Glucuronide + H2O => 7-hydroxy-Efavirenz + D-glucuronate + H+ | periplasm | - | - | -
814DIOH_EFV_GLC_GLCAASEepp: 8 14-Dihydroxyefavirenz Glucuronide beta-glucuronidase  extracellular, periplasmatic | 8,14-Dihydroxyefavirenz Glucuronide + H2O => 8,14-Dihydroxyefavirenz + D-glucuronate + H+ | periplasm | - | - | -
8OH_EFV_GLC_GLCAASEepp: 8-hydroxy-Efavirenz Glucuronide beta-glucuronidase  extracellular, periplasmatic | 8-hydroxy-Efavirenz Glucuronide + H2O => 8-hydroxy-Efavirenz + D-glucuronate + H+ | periplasm | - | - | -
ACMPGLU_GLCAASEepp: Acetaminophen glucuronide beta-glucuronidase  extracellular, periplasmatic | Acetaminophen glucuronide + H2O => acetaminophen/ paracetamol + D-glucuronate | periplasm | - | - | -
ACMP_GLC_GLCAASEepp: Acetaminophen Glucuronide beta-glucuronidase  extracellular, periplasmatic | Acetaminophen Glucuronide + H2O => acetaminophen/ paracetamol + D-glucuronate | periplasm | - | - | -
AC_AMN_B_GLY_GLC_GLCAASEepp: Acetyl 4-Aminobenzoylglycine Glucuronide beta-glucuronidase  extracellular, periplasmatic | Acetyl 4-Aminobenzoylglycine Glucuronide + H2O => Acetyl 4-Aminobenzoylglycine + D-glucuronate | periplasm | - | - | -
ALKP_R788epp: Glycerone Phosphate Phosphohydrolase (Fostamatinib), periplasmatic | O2 [periplasm] + R788 (Fostamatinib) [periplasm] => CO2 [periplasm] + H+ [cytosol] + phosphate [cytosol] + R406 [periplasm] | several | - | - | -
ALPZ_4OH_GLC_GLCAASEepp: 4-Hydroxyalprazolam Glucuronide beta-glucuronidase  extracellular, periplasmatic | 4-Hydroxyalprazolam Glucuronide + H2O => 4-Hydroxyalprazolam + D-glucuronate | periplasm | - | - | -
ALPZ_AOH_GLC_GLCAASEepp: Alpha-Hydroxyalprazolam Glucuronide beta-glucuronidase  extracellular, periplasmatic | Alpha-Hydroxyalprazolam Glucuronide + H2O => Alpha-Hydroxyalprazolam + D-glucuronate | periplasm | - | - | -
AM14_GLC_GLCAASEepp: Desmethylalfentanil Glucuronide (AM14 Glucuronide) beta-glucuronidase  extracellular, periplasmatic | Desmethylalfentanil Glucuronide (AM14 Glucuronide) + H2O => Desmethylalfentanil (AM14) + D-glucuronate + H+ | periplasm | - | - | -
AM1CGLC_GLCAASEepp: AM1c-glucuronide (cyclosporine) beta-glucuronidase  extracellular, periplasmatic | AM1c-glucuronide (cyclosporine) + H2O => AM1c (cyclosporine) + D-glucuronate | periplasm | - | - | -
AM5_GLC_GLCAASEepp: N-(4-Hydroxyphenyl)Propanamide Glucuronide (AM5 Glucuronide) beta-glucuronidase  extracellular, periplasmatic | N-(4-Hydroxyphenyl)Propanamide Glucuronide (AM5 Glucuronide) + H2O => N-(4-Hydroxyphenyl)Propanamide (AM5) + D-glucuronate + H+ | periplasm | - | - | -
AM6_GLC_GLCAASEepp: Desmethylnoralfentanil Glucuronide (AM6 Glucuronide) beta-glucuronidase  extracellular, periplasmatic | Desmethylnoralfentanil Glucuronide (AM6 Glucuronide) + H2O => Desmethylnoralfentanil (AM6) + D-glucuronate + H+ | periplasm | - | - | -
AMIO_C_GLC_GLCAASEepp: Carboxylamiodarone Glucuronide (M19) beta-glucuronidase  extracellular, periplasmatic | Carboxylamiodarone Glucuronide (M19) + H2O => Carboxylamiodarone (M12) + D-glucuronate + H+ | periplasm | - | - | -
AMIO_GLC_GLCAASEepp: Amiodarone Glucuronide (M16) beta-glucuronidase  extracellular, periplasmatic | Amiodarone Glucuronide (M16) + H2O => Amiodarone + D-glucuronate + H+ | periplasm | - | - | -
AMNTD_M6_GLC_GLCAASEepp: Amantadine M6 Glucuronide beta-glucuronidase  extracellular, periplasmatic | Amantadine M6 Glucuronide + H2O => Oxidation Product Of M3 M6 + D-glucuronate | periplasm | - | - | -
AMN_B_GLY_GLC_GLCAASEepp: 4-Aminobenzoylglycine Glucuronide beta-glucuronidase  extracellular, periplasmatic | 4-Aminobenzoylglycine Glucuronide + H2O => 4-Aminobenzoylglycine + D-glucuronate | periplasm | - | - | -
ATVACYLGLUC_GLCAASEepp: atorvastatin-acyl-glucuronide / G2 beta-glucuronidase  extracellular, periplasmatic | atorvastatin-acyl-glucuronide / G2 => atorvastatin-lactone + D-glucuronate | periplasm | - | - | -
ATVETHGLUC_GLCAASEepp: atorvastatin-ether-glucuronide -G1 beta-glucuronidase  extracellular, periplasmatic | atorvastatin-ether-glucuronide -G1 + 2 H2O => atorvastatin-acid + 2 D-glucuronate | periplasm | - | - | -
ATVLACGLUC_GLCAASEepp: atorvastatin-lactone-ether-glucuronide / G3 beta-glucuronidase  extracellular, periplasmatic | atorvastatin-lactone-ether-glucuronide / G3 + H2O => atorvastatin-lactone + D-glucuronate | periplasm | - | - | -
BHPM_GLC_GLCAASEepp: Bis-(P-Hydroxy-Phenyl)-Pyridyl-2-Methane Glucuronide beta-glucuronidase  extracellular, periplasmatic | Bis-(P-Hydroxy-Phenyl)-Pyridyl-2-Methane Glucuronide + H2O => (Bis-(P-Hydroxyphenyl)-Pyridyl-2-Methane + D-glucuronate + H+ | periplasm | - | - | -
BILR_M10_GLCAASEepp: BILR M10 beta-glucuronidase  extracellular, periplasmatic | BILR M10 + H2O => BILR 355 + D-glucuronate + H+ | periplasm | - | - | -
BILR_M12_GLCAASEepp: BILR M12 beta-glucuronidase  extracellular, periplasmatic | BILR M12 + H2O => BILR M7 + D-glucuronate + H+ | periplasm | - | - | -
BILR_M15_GLCAASEepp: BILR M15 beta-glucuronidase  extracellular, periplasmatic | BILR M15 + H2O => BILR M14 + D-glucuronate + H+ | periplasm | - | - | -
BILR_M16_GLCAASEepp: BILR M16 beta-glucuronidase  extracellular, periplasmatic | BILR M16 + H2O => BILR 355 + D-glucuronate + H+ | periplasm | - | - | -
BSN_GLC_GLCAASEepp: Bosentan Glucuronide beta-glucuronidase  extracellular, periplasmatic | Bosentan Glucuronide + H2O => Bosentan + D-glucuronate + H+ | periplasm | - | - | -
BZ_GLC_GLCAASEepp: Benzoic acid glucuronide beta-glucuronidase  extracellular, periplasmatic | Benzoic Acid Glucuronide + H2O => benzoate + D-glucuronate + H+ | periplasm | - | - | -
CAP_NR: Chloramphenicol Microbiota nitroreduction | Chloramphenicol + H+ + NADPH <=> H2O + NADP+ + Nitrosochloramphenicol | cytosol | - | 997878.3.3030.peg or 997878.3.3524.peg | -
CARIBUP_S_GLCAASEepp: S-carboxy ibuprofen beta-glucuronidase  extracellular, periplasmatic | S-carboxy ibuprofen glucuronide + H2O => S-carboxy ibuprofen + D-glucuronate + H+ | periplasm | - | - | -
CBZ_GLC_GLCAASEepp: Carbamazepine Glucuronide beta-glucuronidase  extracellular, periplasmatic | Carbamazepine Glucuronide + H2O => Carbamazepine + D-glucuronate | periplasm | - | - | -
CD6168_GLC_GLCAASEepp: CD6168 Glucuronide beta-glucuronidase  extracellular, periplasmatic | CD6168 Glucuronide + H2O => CD6168 + D-glucuronate + 2 H+ | periplasm | - | - | -
CHLPHNCL_GLC_GLCAASEepp: Chloramphenicol 3-Glucuronide beta-glucuronidase  extracellular, periplasmatic | Chloramphenicol 3-Glucuronide + H2O => Chloramphenicol + D-glucuronate | periplasm | - | - | -
CLCXB_C_GLC_GLCAASEepp: Carboxycelecoxib Glucuronide beta-glucuronidase  extracellular, periplasmatic | Carboxycelecoxib Glucuronide + H2O => Carboxycelecoxib + D-glucuronate + H+ | periplasm | - | - | -
CLCXB_GLC_GLCAASEepp: Celecoxib Glucuronide beta-glucuronidase  extracellular, periplasmatic | Celecoxib Glucuronide + H2O => Celecoxib + D-glucuronate | periplasm | - | - | -
CLOBI_GLC_GLCAASEepp: Clopidogrel Acyl-Beta-D-Glucuronide beta-glucuronidase  extracellular, periplasmatic | Clopidogrel Acyl-Beta-D-Glucuronide + H2O => Clopidogrel Carboxylic Acid + D-glucuronate | periplasm | - | - | -
CVM1GLUC_GLCAASEepp: cerivastatin-M1-glucuronide beta-glucuronidase  extracellular, periplasmatic | cerivastatin-M1-glucuronide + H2O => cerivastatin-M1 + D-glucuronate | periplasm | - | - | -
CVM23GLUC_GLCAASEepp: cerivastatin-M23-glucuronide beta-glucuronidase  extracellular, periplasmatic | cerivastatin-M23-glucuronide + H2O => cerivastatin-M23 + D-glucuronate | periplasm | - | - | -
CZP_NR: Clonazepam Microbiota nitroreduction | Clonazepam + 3 H+ + 3 NADPH <=> 7-Aminoclonazepam + 2 H2O + 3 NADP+ | cytosol | - | 997878.3.3030.peg or 997878.3.3524.peg | -
DAA_GLC_GLCAASEepp: Deaminated Amiodarone Glucuronide (M14) beta-glucuronidase  extracellular, periplasmatic | Deaminated Amiodarone Glucuronide (M14) + H2O => Deaminated Amiodarone (M5) + D-glucuronate | periplasm | - | - | -
DCF_GLC_GLCAASEepp: Diclofenac Acyl Glucuronide beta-glucuronidase  extracellular, periplasmatic | Diclofenac Acyl Glucuronide + H2O => Diclofenac + D-glucuronate + H+ | periplasm | - | - | -
DDEA_GLC_GLCAASEepp: Di-N-Desethylamiodarone Glucuronide Conjugate (DDEA_Glc) beta-glucuronidase  extracellular, periplasmatic | Di-N-Desethylamiodarone Glucuronide Conjugate (DDEA_Glc) + H2O => Di-N-Desethylamiodarone (DDEA) + D-glucuronate | periplasm | - | - | -
DES_ASTZL_GLC_GLCAASEepp: Desmethylastemozole Glucuronide beta-glucuronidase  extracellular, periplasmatic | Desmethylastemozole Glucuronide + H2O => Desmethylastemizole + D-glucuronate | periplasm | - | - | -
DFDCYTDD: Cytidine Deaminase (Gemcitabine) | Gemcitabine + H2O + H+ => 2,2-Difluorodeoxyuridine + Ammonium | cytosol | - | 997878.3.1565.peg | -
DIGOXIN_GLC_GLCAASEepp: Digoxin 16-Glucuronide beta-glucuronidase  extracellular, periplasmatic | Digoxin 16-Glucuronide + H2O => Digoxin + D-glucuronate + H+ | periplasm | - | - | -
DLB_GLC_GLCAASEepp: Deleobuvir Glucuronide beta-glucuronidase  extracellular, periplasmatic | Deleobuvir Glucuronide + H2O => Deleobuvir + D-glucuronate + 2 H+ | periplasm | - | - | -
DNPZ_M11_GLCAASEepp: Donepezil Metabolite M11 beta-glucuronidase  extracellular, periplasmatic | Donepezil Metabolite M11 + H2O => 6-O-Desmethyldonepezil + D-glucuronate | periplasm | - | - | -
DNPZ_M12_GLCAASEepp: Donepezil Metabolite M12 beta-glucuronidase  extracellular, periplasmatic | Donepezil Metabolite M12 + H2O => 5-O-Desmethyl Donepezil + D-glucuronate | periplasm | - | - | -
DNPZ_M13_GLCAASEepp: Donepezil Metabolite M13 beta-glucuronidase  extracellular, periplasmatic | Donepezil Metabolite M13 + H2O => Donepezil Metabolite M9 + D-glucuronate | periplasm | - | - | -
DNPZ_M14_GLCAASEepp: Donepezil Metabolite M14 beta-glucuronidase  extracellular, periplasmatic | Donepezil Metabolite M14 + H2O => Donepezil Metabolite M9 + D-glucuronate | periplasm | - | - | -
DOH_ETR_GLC_GLCAASEepp: Etravarine Dihydroxylated Glucuronide beta-glucuronidase  extracellular, periplasmatic | Etravarine Dihydroxylated Glucuronide + H2O => Etravarine Dihydroxylated (M4, M5, M6) + D-glucuronate + H+ | periplasm | - | - | -
DOH_VCZ_GLC_GLCAASEepp: Dihydroxyvoriconazole Glucuronide beta-glucuronidase  extracellular, periplasmatic | Dihydroxyvoriconazole Glucuronide + H2O => Dihydroxyvoriconazole + D-glucuronate + H+ | periplasm | - | - | -
DXO_GLC_GLCAASEepp: Dextrorphan O-Glucuronide beta-glucuronidase  extracellular, periplasmatic | Dextrorphan O-Glucuronide + H2O => Dextrorphan + D-glucuronate + H+ | periplasm | - | - | -
EFV_GLC_GLCAASEepp: Efavirenz Glucuronide beta-glucuronidase  extracellular, periplasmatic | Efavirenz Glucuronide + H2O => Efavirenz + D-glucuronate + H+ | periplasm | - | - | -
ELTR_GLC_GLCAASEepp: Eltrombopag Glucuronide (M2) beta-glucuronidase  extracellular, periplasmatic | Eltrombopag Glucuronide (M2) + H2O => Eltrombopag + D-glucuronate + H+ | periplasm | - | - | -
ELTR_M4_GLCAASEepp: Eltrombopag M4 (Glucuronide Conjugate) beta-glucuronidase  extracellular, periplasmatic | Eltrombopag M4 (Glucuronide Conjugate) + H2O => D-glucuronate + H+ + Sb_Y (Intermediate Of M4) | periplasm | - | - | -
ESTRADIOLGLC_GLCAASEepp: Estradiol-17-glucuronide beta-glucuronidase  extracellular, periplasmatic | 17beta-estradiol 3-glucosiduronic acid + H2O => Estradiol c + D-glucuronate + H+ | periplasm | - | - | -
ESTRIOLGLC_GLCAASEepp: Estriol-16-glucuronide beta-glucuronidase  extracellular, periplasmatic | 16-Glucuronide-estriol + H2O => Estriol c + D-glucuronate + H+ | periplasm | - | - | -
ESTRONEGLC_GLCAASEepp: Estrone-3-glucuronide beta-glucuronidase  extracellular, periplasmatic | estrone 3-glucosiduronic acid + H2O => Estrone cytosol + D-glucuronate + H+ | periplasm | - | - | -
EZTMB_GLC_GLCAASEepp: Ezetimibe Glucuronide beta-glucuronidase  extracellular, periplasmatic | Ezetimibe Glucuronide + H2O => Ezetimibe + D-glucuronate | periplasm | - | - | -
FVSGLUC_GLCAASEepp: fluvstatin-glucuronide beta-glucuronidase  extracellular, periplasmatic | fluvstatin-glucuronide + H2O => fluvastatin + D-glucuronate | periplasm | - | - | -
FVSTETGLU_GLCAASEepp: des-isopropyl-dihydro-fluvastatin-tetranor-glucuronide beta-glucuronidase  extracellular, periplasmatic | des-isopropyl-dihydro-fluvastatin-tetranor-glucuronide + H2O => des-isopropyl-dihydro-fluvastatin-tetranor + D-glucuronate | periplasm | - | - | -
GALASE_LACTLepp: B-Galactosidase (Lactulose), Extracellular, periplasmatic | H2O + Lactulose => D-Fructose + D-Galactose | periplasm | - | - | -
GLTMN_GLC_GLCAASEepp: Galantamine Glucuronide beta-glucuronidase  extracellular, periplasmatic | Galantamine Glucuronide + H2O => D-glucuronate + Galantamine | periplasm | - | - | -
GMFL_GLC_GLCAASEepp: Gemfibrozil 1-O-Beta-Glucuronide beta-glucuronidase  extracellular, periplasmatic | Gemfibrozil 1-O-Beta-Glucuronide + H2O => D-glucuronate + Gemfibrozil + H+ | periplasm | - | - | -
GMFL_MIII_GLC_GLCAASEepp: M3 Glucuronide beta-glucuronidase  extracellular, periplasmatic | M3 Glucuronide + H2O => D-glucuronate + Gemfibrozil M3 (Benzoic Acid Metabolite) + H+ | periplasm | - | - | -
GMFL_MII_GLC_GLCAASEepp: M2 Glucuronide beta-glucuronidase  extracellular, periplasmatic | M2 Glucuronide + H2O => D-glucuronate + Gemfibrozil M2 (Benzyl Alcohol Metabolite) + H+ | periplasm | - | - | -
GMFL_MI_GLC_GLCAASEepp: M1 Glucuronide beta-glucuronidase  extracellular, periplasmatic | M1 Glucuronide + H2O => D-glucuronate + Gemfibrozil M1 (4-Ring Hydroxylated Metabolite) + H+ | periplasm | - | - | -